BC03_78 (blhansen/GEM_method_review): Fatty acid oxidation
Organism: an organism or community that the file does not name
11 reactions and 17 genes.
The model file names no subsystems; reactions are grouped by the subsystem or pathway that their identifiers have in BiGG, VMH, KEGG or MetaCyc, so a group may be only a fragment of its pathway.

1. fatty-acyl-ACP hydrolase (FA120ACPH)
   Dodecanoyl-[acyl-carrier protein] + H2O <-> acyl-carrier protein + dodecanoate + H+  (cytoplasm)
   Genes: HGNC:25625

2. Beta oxidation  fatty acid (FAOXC1811601m)
   5 coenzyme A(4-) + 4 FAD + 5 H2O + 5 NAD(1-) + trans-2-octadecenoyl-CoA -> 5 acetyl-CoA(4-) + 4 FADH2(2-) + 5 H+ + 5 NADH(2-) + octanoyl-CoA(4-)  (mitochondrion)
   Genes: HGNC:89 or HGNC:90

3. electron transfer flavoprotein (ETF)
   Oxidized flavoprotein + FADH2(2-) -> Reduced flavoprotein + FAD  (mitochondrion)
   Genes: HGNC:3481 and HGNC:3482

4. Electron transfer flavoprotein-ubiquinone oxidoreductase (ETFQO)
   Reduced flavoprotein + coenzyme Q10 -> Oxidized flavoprotein + ubiquinol-10  (mitochondrion)
   Genes: HGNC:3483

5. Beta oxidation of med/long chain fatty acid (FAOXC8060m)
   coenzyme A(4-) + FAD + H2O + NAD(1-) + octanoyl-CoA(4-) -> acetyl-CoA(4-) + FADH2(2-) + H+ + hexanoyl-CoA(4-) + NADH(2-)  (mitochondrion)
   Genes: (HGNC:4801 and HGNC:4803 and HGNC:88) or (HGNC:4801 and HGNC:4803 and HGNC:89)

6. Beta oxidation of med/long chain fatty acid (FAOXC6040m)
   coenzyme A(4-) + FAD + H2O + hexanoyl-CoA(4-) + NAD(1-) -> acetyl-CoA(4-) + butyryl-CoA(4-) + FADH2(2-) + H+ + NADH(2-)  (mitochondrion)
   Genes: (HGNC:4801 and HGNC:4803 and HGNC:88) or (HGNC:4801 and HGNC:4803 and HGNC:89) or (HGNC:4801 and HGNC:4803 and HGNC:90) or (HGNC:4801 and HGNC:4803 and HGNC:91)

7. Beta oxidation of med/long chain fatty acid (FAOXC4020m)
   butyryl-CoA(4-) + coenzyme A(4-) + FAD + H2O + NAD(1-) -> 2 acetyl-CoA(4-) + FADH2(2-) + H+ + NADH(2-)  (mitochondrion)
   Genes: (HGNC:4801 and HGNC:4803 and HGNC:88) or (HGNC:4801 and HGNC:4803 and HGNC:89) or (HGNC:4801 and HGNC:4803 and HGNC:90)

8. Beta oxidation of fatty acid (FAOXC2251836m)
   2 coenzyme A(4-) + docosa-4,7,10,13,16-pentaenoyl coenzyme A + 2 H2O + 2 NAD(1-) -> 2 acetyl-CoA(4-) + 2 H+ + gamma-linolenoyl-CoA(4-) + 2 NADH(2-)  (mitochondrion)
   Genes: HGNC:89 or HGNC:90

9. Beta oxidation of fatty acid (FAOXC183806m)
   5 coenzyme A(4-) + 5 H2O + gamma-linolenoyl-CoA(4-) + 5 NAD(1-) + 2 dioxygen -> 5 acetyl-CoA(4-) + 2 hydrogen peroxide + 5 H+ + 5 NADH(2-) + octanoyl-CoA(4-)  (mitochondrion)
   Genes: HGNC:89 or HGNC:90

10. EC:6.2.1.3 (r1254)
   ATP(4-) + coenzyme A(4-) + 4 FADH2(2-) + all-cis-octadeca-6,9,12,15-tetraenoic acid -> AMP(2-) + 4 FAD + diphosphate(3-) + stearoyl-CoA(4-)  (cytoplasm)
   Genes: HGNC:10996 or HGNC:16496 or HGNC:16526 or HGNC:24174 or HGNC:3569 or HGNC:3570 or HGNC:3571

11. fatty acid beta oxidation(C10-->OHC10)m (FAOXC10C10OHm)
   decanoyl-CoA(4-) + FAD + H2O -> (S)-3-hydroxydecanoyl-CoA(4-) + FADH2(2-)  (mitochondrion)

Genes: HGNC:3481, HGNC:3482, HGNC:3483, HGNC:25625, HGNC:89, HGNC:90, HGNC:10996, HGNC:16496, HGNC:16526, HGNC:24174, HGNC:3569, HGNC:3570, HGNC:3571, HGNC:4801, HGNC:4803, HGNC:88, HGNC:91